Lysine metabolism in Escherichia coli KTE53
Subsystem of AGORA2 Escherichia coli KTE53, a genome-scale metabolic model of Escherichia coli KTE53, version 2.01. It holds 21 reactions and 25 genes.

1. Lysine biosynthesis AAA pathway 2/AcetylCoA to Lysine (ACCOALYS2)
   N2-Acetyl-L-aminoadipyl-delta-phosphate + Nicotinamide adenine dinucleotide phosphate - reduced => N2-Acetyl-L-aminoadipate semialdehyde + Nicotinamide adenine dinucleotide phosphate + hydrogenphosphate  (cytosol)
   Genes: A1SE_RS01825 or WP_001289179.1 or WP_000799949.1

2. N2-(D-1-carboxylethyl)-L-lysine:NADP+ oxidoreductase (L-lysine-forming) (CELYSOR)
   Water + Lysopine + Nicotinamide adenine dinucleotide phosphate <=> proton + L-lysine + Nicotinamide adenine dinucleotide phosphate - reduced + Pyruvate  (cytosol)
   Genes: WP_001304841.1 or A1SE_RS18710

3. Lysine 2,3-aminomutase (EC 5.4.3.2) (LYSAM)
   L-lysine <=> (3S)-3,6-Diaminohexanoate  (cytosol)
   Genes: A1SE_RS23125

4. lysine decarboxylase (LYSDC), EC 4.1.1.18
   proton + L-lysine => 1,5-Diaminopentane + Carbon dioxide  (cytosol)
   Genes: (WP_001295380.1 or WP_000978663.1) or A1SE_RS23200 or A1SE_RS20900

5. Cadaverine aminotranferase (DAPAT)
   1,5-Diaminopentane + 2-Oxoglutarate => L-glutamate + Water + proton + Piperideine  (cytosol)

6. 5-aminopentanoate:2-oxoglutarate aminotransferase (APTNAT), EC 2.6.1.48
   5-Aminopentanoate + 2-Oxoglutarate <=> L-glutamate + 5-Oxopentanoate  (cytosol)

7. succinyldiaminopimelate transaminase (SDPTA), EC 2.6.1.17
   2-Oxoglutarate + N-Succinyl-LL-2,6-diaminoheptanedioate <=> L-glutamate + N-Succinyl-2-L-amino-6-oxoheptanedioate  (cytosol)
   Genes: 1182660.3.4326_8.peg

8. glutarate-semialdehyde:NAD+ oxidoreductase (OXPTNDH), EC 1.2.1.20
   Water + Nicotinamide adenine dinucleotide + 5-Oxopentanoate <=> Glutarate + 2 proton + Nicotinamide adenine dinucleotide - reduced  (cytosol)

9. glutaryl-CoA synthetase (GLCOAS), EC 6.2.1.6
   ATP + Coenzyme A + Glutarate => ADP + glutaryl-CoA(5-) + hydrogenphosphate  (cytosol)

10. Piperideine dehydrogenase (PPRDNDH), EC 1.5.1
   2 Water + Nicotinamide adenine dinucleotide + Piperideine => 5-Aminopentanoate + proton + Nicotinamide adenine dinucleotide - reduced  (cytosol)

11. Lysine racemase (LYSR)
   L-lysine <=> D-lysine  (cytosol)
   Genes: A1SE_RS20310 or A1SE_RS07995

12. D-2,6-Diaminohexanoic acid 5,6-aminomutase (DAHAM)
   D-lysine <=> 2,5-Diaminohexanoate  (cytosol)
   Genes: WP_000045295.1

13. 4-hydroxy-tetrahydrodipicolinate synthase (4HTHDS)
   L-Aspartate 4-semialdehyde + Pyruvate <=> 4-hydroxy-tetrahydrodipicolinate + Water + proton  (cytosol)
   Genes: 1182660.3.1079.peg or 1182660.3.3198.peg

14. 4-hydroxy-tetrahydrodipicolinate reductase (4HTHDR)
   4-hydroxy-tetrahydrodipicolinate + proton + Nicotinamide adenine dinucleotide - reduced <=> Water + Nicotinamide adenine dinucleotide + 2,3,4,5-Tetrahydrodipicolinate  (cytosol)
   Genes: 1182660.3.485.peg

15. tetrahydrodipicolinate succinylase (THDPS), EC 2.3.1.117
   Water + Succinyl-CoA + 2,3,4,5-Tetrahydrodipicolinate => Coenzyme A + N-Succinyl-2-L-amino-6-oxoheptanedioate  (cytosol)
   Genes: 1182660.3.636.peg

16. N-acetyl-L,L-diaminopimelate deacetylase (DAPDA), EC 3.5.1.47
   Water + N6-Acetyl-LL-2,6-diaminoheptanedioate <=> LL-2,6-Diaminoheptanedioate + Acetate  (cytosol)
   Genes: 1182660.3.4844_17.peg

17. diaminopimelate epimerase (DAPE), EC 5.1.1.7
   LL-2,6-Diaminoheptanedioate <=> meso-2,6-Diaminoheptanedioate  (cytosol)
   Genes: WP_001160646.1 or A1SE_RS20585

18. diaminopimelate decarboxylase (DAPDC), EC 4.1.1.20
   meso-2,6-Diaminoheptanedioate + proton => Carbon dioxide + L-lysine  (cytosol)
   Genes: 1182660.3.2897_21.peg or 1182660.3.4859_22.peg

19. HMR 6975 (HMR_6975), EC 2.1.1.43
   S-Adenosyl-L-methionine + Peptidyl-L-lysine => Protein N6-Methyl-L-Lysine + S-Adenosyl-L-homocysteine  (cytosol)
   Genes: A1SE_RS08505

20. S-Adenosyl-L-Methionine:Cytochrome-C-L-Lysine N6-Methyltransferase (HMR_6976), EC 2.1.1.43
   Protein N6-Methyl-L-Lysine + S-Adenosyl-L-methionine => Protein N6,N6-dimethyl-L-lysine + S-Adenosyl-L-homocysteine  (cytosol)
   Genes: A1SE_RS08505

21. succinyl-diaminopimelate desuccinylase (SDPDS), EC 3.5.1.18
   Water + N-Succinyl-LL-2,6-diaminoheptanedioate => LL-2,6-Diaminoheptanedioate + Succinate  (cytosol)
   Genes: 1182660.3.3191.peg